One subsystem of ZS_bin_12_pep (JianfengLiu1/Biohydrogen_GEMs_iMeta), a genome-scale metabolic model of an organism or community that the file does not name: 20 reactions and 24 genes.
The model file names no subsystems; reactions are grouped by the subsystem or pathway that their identifiers have in BiGG, VMH, KEGG or MetaCyc, so a group may be only a fragment of its pathway.

1. Enolase, EC 4.2.1.11
   D-Glycerate 2-phosphate ⇌ H2O + Phosphoenolpyruvate  (cytosol)
   Genes: ZS_bin_12_GM000196

2. Pyruvate kinase, EC 2.7.1.40
   ADP + H+ + Phosphoenolpyruvate → ATP + Pyruvate  (cytosol)
   Genes: ZS_bin_12_GM000002 or ZS_bin_12_GM002258

3. Pyruvate dehydrogenase, EC 1.2.1.51, 1.2.4.1, 1.8.1.4, 2.3.1.12
   CoA + NAD+ + Pyruvate → Acetyl-CoA + CO2 + NADH  (cytosol)
   Genes: ZS_bin_12_GM001299 or (ZS_bin_12_GM001299 and ZS_bin_12_GM002114) or (ZS_bin_12_GM002114 and ZS_bin_12_GM002331)

4. Pyruvate-ferredoxin oxidoreductase, EC 1.2.7.1, 1.2.7.11
   CoA + 2 Oxidized ferredoxin + Pyruvate → Acetyl-CoA + CO2 + 2 Reduced ferredoxin + H+  (cytosol)
   Genes: ZS_bin_12_GM001836

5. Phosphoenolpyruvate synthase, EC 2.7.9.2
   ATP + H2O + Pyruvate → AMP + 2 H+ + Phosphoenolpyruvate + Phosphate  (cytosol)
   Genes: ZS_bin_12_GM000320

6. Glucose 6 phosphate isomerase, EC 5.3.1.9
   Beta D glucose 6 phosphate ⇌ D-Fructose 6-phosphate  (cytosol)
   Genes: ZS_bin_12_GM000130

7. Fructose 6-phosphate aldolase, EC 4.1.2
   D-Fructose 6-phosphate ⇌ Dihydroxyacetone + Glyceraldehyde 3-phosphate  (cytosol)

8. Fructose-bisphosphate aldolase, EC 4.1.2.13
   D-Fructose 1,6-bisphosphate ⇌ Dihydroxyacetone phosphate + Glyceraldehyde 3-phosphate  (cytosol)
   Genes: ZS_bin_12_GM000557

9. Triose-phosphate isomerase, EC 5.3.1.1
   Dihydroxyacetone phosphate ⇌ Glyceraldehyde 3-phosphate  (cytosol)
   Genes: ZS_bin_12_GM000742 or ZS_bin_12_GM000743

10. Glyceraldehyde-3-phosphate dehydrogenase, EC 1.2.1.12, 1.2.1.59
   Glyceraldehyde 3-phosphate + NAD+ + Phosphate ⇌ 3-Phospho-D-glyceroyl phosphate + H+ + NADH  (cytosol)
   Genes: ZS_bin_12_GM000744

11. Glyceraldehyde-3-phosphate dehydrogenase (NAD(P)+) (phosphorylating), EC 1.2.1.13, 1.2.1.59
   3-Phospho-D-glyceroyl phosphate + H+ + NADPH → Glyceraldehyde 3-phosphate + NADP+ + Phosphate  (cytosol)
   Genes: ZS_bin_12_GM000744

12. Phosphoglycerate kinase, EC 2.7.2.3
   3-Phospho-D-glycerate + ATP ⇌ 3-Phospho-D-glyceroyl phosphate + ADP  (cytosol)
   Genes: ZS_bin_12_GM000743

13. Phosphofructokinase, EC 2.7.1.11
   ATP + D-Fructose 6-phosphate → ADP + D-Fructose 1,6-bisphosphate + H+  (cytosol)
   Genes: ZS_bin_12_GM000357 or ZS_bin_12_GM000584

14. Glucose-6-phosphate isomerase, EC 5.3.1.9
   D-Glucose 6-phosphate ⇌ D-Fructose 6-phosphate  (cytosol)
   Genes: ZS_bin_12_GM000130

15. Glucose-6-phosphateisomerase,glycosome
   Alpha-D-glucose 6 phosphate ⇌ D-Fructose 6-phosphate  (cytosol)
   Genes: ZS_bin_12_GM000130

16. Glycine-cleavage complex, EC 1.8.1.4
   Dihydrolipolprotein H2S2X + NAD+ → H+ + Lipoylprotein S2X + NADH  (cytosol)
   Genes: ZS_bin_12_GM002114 or (ZS_bin_12_GM002114 and ZS_bin_12_GM002117 and ZS_bin_12_GM002118) or (ZS_bin_12_GM002114 and ZS_bin_12_GM002117 and ZS_bin_12_GM002118 and ZS_bin_12_GM002119)

17. Glucose-1-phosphate adenylyltransferase, EC 2.7.7.27
   ATP + D-Glucose 1-phosphate + H+ → ADPglucose + Diphosphate  (cytosol)
   Genes: ZS_bin_12_GM001573

18. Hexokinase (D-glucose:ATP), EC 2.7.1.1, 2.7.1.2
   ATP + D-Glucose → ADP + D-Glucose 6-phosphate + H+  (cytosol)
   Genes: ZS_bin_12_GM001471

19. Phosphoenolpyruvate carboxykinase (GTP), EC 4.1.1.32
   GTP + Oxaloacetate → CO2 + GDP + Phosphoenolpyruvate  (cytosol)
   Genes: ZS_bin_12_GM001442

20. Phosphoglycerate mutase, EC 5.4.2.1, 5.4.2.11, 5.4.2.12
   D-Glycerate 2-phosphate ⇌ 3-Phospho-D-glycerate  (cytosol)
   Genes: ZS_bin_12_GM000945 or ZS_bin_12_GM001048 or ZS_bin_12_GM002241

Genes: ZS_bin_12_GM000196, ZS_bin_12_GM000557, ZS_bin_12_GM000130, ZS_bin_12_GM000744, ZS_bin_12_GM002114, ZS_bin_12_GM002117, ZS_bin_12_GM002118, ZS_bin_12_GM002119, ZS_bin_12_GM001573, ZS_bin_12_GM001471, ZS_bin_12_GM001299, ZS_bin_12_GM002331, ZS_bin_12_GM001442, ZS_bin_12_GM000357, ZS_bin_12_GM000584, ZS_bin_12_GM000743, ZS_bin_12_GM000945, ZS_bin_12_GM001048, ZS_bin_12_GM002241, ZS_bin_12_GM001836, ZS_bin_12_GM000320, ZS_bin_12_GM000002, ZS_bin_12_GM002258, ZS_bin_12_GM000742

Subsystem: Glycolysis / Gluconeogenesis